Pathway: Glyoxylate and dicarboxylate metabolism - Streptomyces sp. PAMC 26508
KEGG pathway strp00630
Organism: Streptomyces sp. PAMC 26508 (Prokaryotes > Bacteria > Actinomycetota > Streptomyces)
Derived from the reference map by orthology, which does not show that the pathway is active here.
Class: Metabolism > Carbohydrate metabolism

Propanoyl-CoA metabolism, propanoyl-CoA => succinyl-CoA (module M00741, complete in this genome):
1. Propanoyl-CoA => (S)-Methylmalonyl-CoA. ATP + Propanoyl-CoA + HCO3- <=> ADP + Orthophosphate + (S)-Methylmalonyl-CoA (R01859, EC 6.4.1.3). Catalysed by acetyl-CoA/propionyl-CoA/long-chain acyl-CoA carboxylase, biotin carboxylase, biotin carboxyl carrier protein: F750_4468; propionyl-CoA/long-chain acyl-CoA carboxylase carboxyl transferase subunit: F750_4473; acyl-CoA carboxylase epsilon subunit: F750_4472.
2. (S)-Methylmalonyl-CoA => (R)-Methylmalonyl-CoA. (R)-Methylmalonyl-CoA <=> (S)-Methylmalonyl-CoA (R02765, EC 5.1.99.1). Catalysed by methylmalonyl-CoA/ethylmalonyl-CoA epimerase: methylmalonyl-CoA epimerase (F750_4895).
3. (R)-Methylmalonyl-CoA <=> Succinyl-CoA (R00833, EC 5.4.99.2). Catalysed by methylmalonyl-CoA mutase: F750_0592, F750_0593; methylmalonyl-CoA mutase, N-terminal domain: F750_4417, F750_5852.

Glyoxylate cycle (module M00012, partly present):
1. Acetyl-CoA + Oxaloacetate <=> Citrate. Citrate + CoA <=> Acetyl-CoA + H2O + Oxaloacetate (R00351, EC 2.3.3.1). Catalysed by citrate synthase: F750_2541, F750_4128, F750_5343, F750_5344.
2. Citrate <=> cis-Aconitate. Citrate <=> cis-Aconitate + H2O (R01325, EC 4.2.1.3). Catalysed by aconitate hydratase: F750_5581.
3. cis-Aconitate <=> Isocitrate. Isocitrate <=> cis-Aconitate + H2O (R01900, EC 4.2.1.3). Catalysed by aconitate hydratase: F750_5581.
4. Isocitrate => Glyoxylate. Reaction R00479. No gene is listed for this step.
5. Acetyl-CoA + Glyoxylate <=> (S)-Malate. (S)-Malate + CoA <=> Acetyl-CoA + H2O + Glyoxylate (R00472, EC 2.3.3.9). Catalysed by malate synthase: F750_5810.
6. (S)-Malate <=> Oxaloacetate. (S)-Malate + NAD+ <=> Oxaloacetate + NADH + H+ (R00342, EC 1.1.1.37). Catalysed by malate dehydrogenase: F750_4388.

Further reactions:
  Acetyl-CoA => Acetoacetyl-CoA. 2 Acetyl-CoA <=> CoA + Acetoacetyl-CoA (R00238, EC 2.3.1.9). Catalysed by acetyl-CoA C-acetyltransferase: F750_2910, F750_3102, F750_4896, F750_5711, F750_6188.
  (2S)-Ethylmalonyl-CoA <=> (2R)-Ethylmalonyl-CoA (R09979, EC 5.1.99.1). Catalysed by methylmalonyl-CoA/ethylmalonyl-CoA epimerase: methylmalonyl-CoA epimerase.
  (2R)-Ethylmalonyl-CoA <=> (2S)-Methylsuccinyl-CoA (R09292, EC 5.4.99.63). Catalysed by ethylmalonyl-CoA mutase: F750_5948.
  2-Phosphoglycolate => Glycolate. 2-Phosphoglycolate + H2O <=> Glycolate + Orthophosphate (R01334, EC 3.1.3.18). Catalysed by phosphoglycolate phosphatase: F750_4053.
  Glycolate + Oxygen <=> Glyoxylate + Hydrogen peroxide (R00475, EC 1.1.3.15). Catalysed by glycolate dehydrogenase FAD-linked subunit: F750_2751, glcD (F750_4781).
  Hydrogen peroxide => Oxygen. 2 Hydrogen peroxide <=> Oxygen + 2 H2O (R00009, EC 1.11.1.6). Catalysed by catalase: F750_0422, F750_4739, F750_5532, F750_5780.
  Glycine => L-Serine. 5,10-Methylenetetrahydrofolate + Glycine + H2O <=> Tetrahydrofolate + L-Serine (R00945, EC 2.1.2.1). Catalysed by glycine hydroxymethyltransferase: F750_4864, F750_4961.
  Glycine => Ammonia. Glycine + Tetrahydrofolate + NAD+ <=> 5,10-Methylenetetrahydrofolate + Ammonia + CO2 + NADH + H+ (R01221, EC 1.4.1.27). Catalysed by glycine cleavage system P protein (glycine dehydrogenase): F750_1121; dihydrolipoyl dehydrogenase: F750_2038; glycine cleavage system T protein (aminomethyltransferase): F750_4963; glycine cleavage system H protein: F750_4962.
  L-Glutamate => L-threo-3-Methylaspartate. L-threo-3-Methylaspartate <=> L-Glutamate (R00262, EC 5.4.99.1). Catalysed by methylaspartate mutase sigma subunit: F750_5862; methylaspartate mutase epsilon subunit: F750_5863.
  Glyoxylate => 2-Hydroxy-3-oxopropanoate. 2 Glyoxylate <=> 2-Hydroxy-3-oxopropanoate + CO2 (R00013, EC 4.1.1.47). Catalysed by tartronate-semialdehyde synthase: F750_5778.
  Formate <=> CO2. Formate + NAD+ <=> H+ + CO2 + NADH (R00519, EC 1.17.1.9). Catalysed by formate dehydrogenase major subunit: F750_0084; formate dehydrogenase subunit gamma: F750_1488.
  2-Oxoglutarate + Glyoxylate => 2-Hydroxy-3-oxoadipate. 2-Hydroxy-3-oxoadipate + CO2 <=> 2-Oxoglutarate + Glyoxylate (R00474, EC 2.2.1.5). Catalysed by multifunctional 2-oxoglutarate metabolism enzyme: F750_4808.
  Glycolate => Glyoxylate. Glycolate + Acceptor <=> Glyoxylate + Reduced acceptor (R00476, EC 1.1.99.14). Catalysed by glycolate dehydrogenase FAD-linked subunit: F750_2751, glcD.
  L-Glutamate => L-Glutamine. ATP + L-Glutamate + Ammonia <=> ADP + Orthophosphate + L-Glutamine (R00253, EC 6.3.1.2). Catalysed by glutamine synthetase: F750_1405, F750_2053, F750_2063, F750_2099.
  Hydroxypyruvate <=> 2-Hydroxy-3-oxopropanoate (R01394, EC 5.3.1.22). Catalysed by hydroxypyruvate isomerase: F750_5782.
  D-Glycerate <=> 2-Hydroxy-3-oxopropanoate. D-Glycerate + NAD+ <=> 2-Hydroxy-3-oxopropanoate + NADH + H+ (R01745, EC 1.1.1.60). Catalysed by 2-hydroxy-3-oxopropionate reductase: F750_5781.
  D-Glycerate <=> 2-Hydroxy-3-oxopropanoate. D-Glycerate + NADP+ <=> 2-Hydroxy-3-oxopropanoate + NADPH + H+ (R01747, EC 1.1.1.60). Catalysed by 2-hydroxy-3-oxopropionate reductase: F750_5781.
  D-Glycerate => 2-Phospho-D-glycerate. D-Glycerate + ATP <=> 2-Phospho-D-glycerate + ADP (R08572, EC 2.7.1.165). Catalysed by glycerate 2-kinase: F750_5933.
  Acetate => Acetyl-CoA. ATP + Acetate + CoA <=> AMP + Diphosphate + Acetyl-CoA (R00235, EC 6.2.1.1). Catalysed by acetyl-CoA synthetase: F750_0078, F750_3321, F750_5774.
  4-Hydroxy-2-oxoglutarate <=> Pyruvate + Glyoxylate (R00470, EC 4.1.3.42). Catalysed by 2-dehydro-3-deoxyphosphogluconate aldolase / (4S)-4-hydroxy-2-oxoglutarate aldolase: F750_0915, F750_2164.
  N-Formylderivatives => Formate. 10-Formyltetrahydrofolate + H2O <=> Formate + Tetrahydrofolate (R00944, EC 3.5.1.10). Catalysed by formyltetrahydrofolate deformylase: F750_4143.

Compounds on the reference map, across all species:
Oxygen; CO2; Ammonia; Pyruvate; Acetyl-CoA; L-Glutamate; 2-Oxoglutarate; Hydrogen peroxide; Acetate; Oxaloacetate; Glycine; Succinate; Glyoxylate; Formate; L-Glutamine; L-Serine; Succinyl-CoA; Propanoyl-CoA; Glycerone phosphate; Butanoyl-CoA; (S)-Malate; Citrate; Glycolate; Hydroxypyruvate; 3-Phospho-D-glycerate; Oxalate; D-Glycerate; Glycolaldehyde; Isocitrate; Oxalyl-CoA; Acetoacetyl-CoA; cis-Aconitate; meso-Tartaric acid; 2-Phospho-D-glycerate; (S)-Methylmalonyl-CoA; Formyl-CoA; Crotonoyl-CoA; Pentanoyl-CoA; (R,R)-Tartaric acid; Dihydroxyfumarate; 2-Phosphoglycolate; 4-Hydroxy-2-oxoglutarate; 2-Hydroxy-3-oxopropanoate; D-Ribulose 1,5-bisphosphate; (R)-Methylmalonyl-CoA; Ethylene glycol; Mesaconate; 3-Ethylmalate; 3-Oxalomalate; 3-Propylmalate; Formyl phosphate; 2-Hydroxy-3-oxoadipate; 2-Hydroxy-3-oxosuccinate; trans-2,3-Epoxysuccinate; (R)-3-Hydroxybutanoyl-CoA; L-threo-3-Methylaspartate; L-Malyl-CoA; L-erythro-3-Methylmalyl-CoA; 2-Methylfumaryl-CoA; N-Formylderivatives; (2S)-Ethylmalonyl-CoA; (2S)-Methylsuccinyl-CoA; (2R)-Ethylmalonyl-CoA; D-Ribulose 1-phosphate

Modules complete in this genome:
  Propanoyl-CoA metabolism, propanoyl-CoA => succinyl-CoA (M00741)
  Glycine cleavage system (M00621)

Related pathways:
  Glycolysis / Gluconeogenesis; Citrate cycle (TCA cycle); Pentose phosphate pathway; Ascorbate and aldarate metabolism; Fatty acid degradation; Purine metabolism; Alanine, aspartate and glutamate metabolism; Glycine, serine and threonine metabolism; Pyruvate metabolism; Carbon fixation by Calvin cycle; Vitamin B6 metabolism; Nitrogen metabolism
